One subsystem of blankName (saracardoso/Metabolic_Models), a genome-scale metabolic model of Homo sapiens: 6 reactions and 3 genes.

1. MAR08744
   H2O + thiamin-PP -> H+ + Pi + thiamin-P  (mitochondria)
   Genes: NTPCR

2. MAR04204, EC 2.7.6.2
   ATP + thiamin -> AMP + H+ + thiamin-PP  (cytosol)
   Genes: TPK1

3. MAR04206, EC 2.7.6.2
   ATP + thiamin-PP -> ADP + thiamin-PPP  (cytosol)
   Genes: TPK1

4. MAR04207, EC 3.6.1.28
   H2O + thiamin-PPP -> H+ + Pi + thiamin-PP  (cytosol)
   Genes: THTPA

5. MAR04208, EC 3.6.1.15
   H2O + thiamin-PP -> H+ + Pi + thiamin-P  (cytosol)
   Genes: NTPCR

6. MAR08748
   H2O + thiamin-P -> Pi + thiamin  (cytosol)

Genes: TPK1, THTPA, NTPCR

Subsystem: Thiamine metabolism